Path2Models BMID000000140861: Peptidoglycan biosynthesis
Organism: Synechocystis sp. PCC 6803 substr. GT-I
14 reactions and 20 genes.
The model assigns no subsystems; reactions are grouped by the KEGG pathway of their KEGG reaction, so a group may be only a fragment of its pathway. Arrows are two-way because the pipeline did not curate directions.

- H(+) + UDP-N-acetylmuramoyl-L-alanyl-D-glutamyl-6-carboxy-L-lysyl-D-alanyl-D-alanine + ADP + phosphate <=> UDP-N-acetylmuramoyl-L-alanyl-D-gamma-glutamyl-meso-2,6-diaminoheptanedioate(4-) + ATP + D-alanyl-D-alanine in the intracellular. UDP-N-acetylmuramoyl-L-alanyl-D-glutamyl-meso-2,6-diaminoheptanedioate:D-alanyl-D-alanine ligase(ADP-forming) (EC 6.3.2.10, 6.3.2.15), encoded by SYNGTI_1596 or MetaCyc_GJOT_1616_MONOMER.
- H(+) + D-alanyl-D-alanine + ADP + phosphate <=> 2 D-alanine zwitterion + ATP in the intracellular. D-alanine:D-alanine ligase (ADP-forming) (EC 6.3.2.4), encoded by SYNGTI_1101 or MetaCyc_GJOT_1115_MONOMER.
- H(+) + ADP + UDP-N-acetyl-alpha-D-muramoyl-L-alanyl-gamma-D-glutamyl-L-lysyl-D-alanyl-D-alanine + phosphate <=> ATP + D-alanyl-D-alanine + UDP-N-acetylmuramoyl-L-alanyl-D-gamma-glutamyl-L-lysine(3-) in the intracellular. UDP-N-acetylmuramoyl-L-alanyl-D-glutamyl-L-lysine:alanyl-D-alanine ligase (ADP-forming) (EC 6.3.2.10), encoded by SYNGTI_1596.
- H(+) + UDP-N-acetylmuramoyl-L-alanyl-D-gamma-glutamyl-meso-2,6-diaminoheptanedioate(4-) + ADP + phosphate <=> ATP + meso-2,6-diaminopimelic acid dizwitterion + UDP-N-acetylmuramoyl-L-alanyl-D-glutamate(4-) in the intracellular. UDP-N-acetylmuramoyl-L-alanyl-D-glutamate:(L)-meso-2,6-diaminoheptanedioate gamma-ligase (ADP-forming) (EC 6.3.2.13), encoded by SYNGTI_2851 or MetaCyc_GJOT_2898_MONOMER.
- H(+) + ADP + phosphate + UDP-N-acetylmuramoyl-L-alanyl-D-glutamate(4-) <=> UDP-N-acetylmuramoyl-L-alaninate(3-) + ATP + D-glutamate in the intracellular. UDP-N-acetylmuramoyl-L-alanine:D-glutamate ligase(ADP-forming) (EC 6.3.2.9), encoded by SYNGTI_1137 or MetaCyc_GJOT_1151_MONOMER.
- H(+) + UDP-N-acetylmuramoyl-L-alaninate(3-) + ADP + phosphate <=> ATP + L-alanine zwitterion + UDP-N-acetyl-alpha-D-muramate in the intracellular. UDP-N-acetylmuramate:L-alanine ligase (ADP-forming) (EC 6.3.2.8), encoded by SYNGTI_2929 or MetaCyc_GJOT_2978_MONOMER.
- H(+) + NADH(2-) + UDP-N-acetyl-3-O-(1-carboxylatovinyl)-alpha-D-glucosamine <=> UDP-N-acetyl-alpha-D-muramate + NAD(+) in the intracellular. UDP-N-acetylmuramate:NADP+ oxidoreductase (EC 1.1.1.158), encoded by SYNGTI_2930.
- H(+) + UDP-N-acetyl-3-O-(1-carboxylatovinyl)-alpha-D-glucosamine + NADPH <=> NADP(+) + UDP-N-acetyl-alpha-D-muramate in the intracellular. UDP-N-acetylmuramate:NADP+ oxidoreductase (EC 1.1.1.158), encoded by SYNGTI_2930 or MetaCyc_GJOT_2979_MONOMER.
- H2O + Undecaprenyl diphosphate <=> H(+) + ditrans,octacis-undecaprenyl phosphate + phosphate in the intracellular. undecaprenyl-diphosphate phosphohydrolase (EC 3.6.1.27), encoded by SYNGTI_2246 or MetaCyc_GJOT_2287_MONOMER.
- undecaprenyldiphosphonato-N-acetylmuramoyl-L-alanyl-D-gamma-glutamyl-L-lysyl-D-alanyl-D-alanine + UMP(2-) <=> UDP-N-acetyl-alpha-D-muramoyl-L-alanyl-gamma-D-glutamyl-L-lysyl-D-alanyl-D-alanine + ditrans,octacis-undecaprenyl phosphate in the intracellular. UDPMurAc(oyl-L-Ala-D-gamma-Glu-L-Lys-D-Ala-D-Ala):undecaprenyl-phosphate phospho-N-acetylmuramoyl-pentapeptide-transferase (EC 2.7.8.13), encoded by SYNGTI_2804.
- UDP-N-acetylmuramoyl-L-alanyl-D-glutamyl-6-carboxy-L-lysyl-D-alanyl-D-alanine + ditrans,octacis-undecaprenyl phosphate <=> N-acetylmuramoyl-L-alanyl-D-glutamyl-meso-2,6-diaminopimelyl-D-alanyl-D-alanine-diphosphoundecaprenol + UMP(2-) in the intracellular. UDP-N-acetylmuramoyl-L-alanyl-gamma-D-glutamyl-meso-2,6-diaminopimeloyl-D-alanyl-D-alanine:undecaprenyl-phosphate phospho-N-acetylmuramoyl-pentapeptide-transferase (EC 2.7.8.13), encoded by SYNGTI_2804 or MetaCyc_GJOT_2851_MONOMER.
- H(+) + N-acetylmuramoyl-L-alanyl-D-glutamyl-meso-2,6-diaminopimelyl-D-alanyl-D-alanine-diphosphoundecaprenyl-N-acetylglucosamine + UDP <=> N-acetylmuramoyl-L-alanyl-D-glutamyl-meso-2,6-diaminopimelyl-D-alanyl-D-alanine-diphosphoundecaprenol + UDP-N-acetyl-alpha-D-glucosamine(2-) in the intracellular. UDP-N-acetyl-D-glucosamine:undecaprenyl-diphospho-N-acetylmuramoyl-L-alanyl-gamma-D-glutamyl-meso-2,6-diaminopimeloyl-D-alanyl-D-alanine 4-beta-N-acetylglucosaminlytransferase (EC 2.4.1.227), encoded by SYNGTI_3068 or MetaCyc_GJOT_3126_MONOMER.
- UDP-N-acetyl-alpha-D-glucosamine(2-) + phosphoenolpyruvate <=> UDP-N-acetyl-3-O-(1-carboxylatovinyl)-alpha-D-glucosamine + phosphate in the intracellular. Phosphoenolpyruvate:UDP-N-acetyl-D-glucosamine 1-carboxyvinyl-transferase (EC 2.5.1.7), encoded by SYNGTI_2233 or MetaCyc_GJOT_2272_MONOMER.
- H(+) + undecaprenyldiphosphonato-N-acetyl-(N-acetylglucosaminyl)muramoyl-L-alanyl-gamma-D-glutamyl-L-lysyl-D-alanyl-D-alanine + UDP <=> undecaprenyldiphosphonato-N-acetylmuramoyl-L-alanyl-D-gamma-glutamyl-L-lysyl-D-alanyl-D-alanine + UDP-N-acetyl-alpha-D-glucosamine(2-) in the intracellular. UDP-N-acetyl-D-glucosamine:N-acetyl-alpha-D-muramyl(oyl-L-Ala-gamma-D-Glu-L-Lys-D-Ala-D-Ala)-diphosphoundecaprenol 4-beta-N-acetylglucosaminlytransferase (EC 2.4.1.227), encoded by SYNGTI_3068 or MetaCyc_GJOT_3126_MONOMER.